Prevotella_stercorea_DSM_18206 (opencobra/cobratoolbox): Lysine metabolism
Organism: Leyella stercorea DSM 18206
5 reactions and 3 genes.

1. L,L-diaminopimelate aminotransferase (26DAPLLAT)
   LL-2,6-Diaminoheptanedioate + 2-Oxoglutarate ⇌ H+ + H2O + 2,3,4,5-Tetrahydrodipicolinate + L-glutamate(1-)  (cytosol)
   Genes: g.23116.CDS.1603

2. Dihydrodipicolinate reductase (NADPH), reversible (DHDPRyr)
   H+ + NADPH + 2,3-Dihydrodipicolinate ⇌ 2,3,4,5-Tetrahydrodipicolinate + NADP+  (cytosol)

3. diaminopimelate epimerase (DAPE), EC 5.1.1.7
   LL-2,6-Diaminoheptanedioate ⇌ meso-2,6-Diaminoheptanedioate  (cytosol)
   Genes: g.23116.CDS.1531

4. diaminopimelate decarboxylase (DAPDC), EC 4.1.1.20
   H+ + meso-2,6-Diaminoheptanedioate → CO2 + L-lysinium(1+)  (cytosol)
   Genes: g.23116.CDS.1348

5. L-2-Amino-6-oxopimelate conversion to 2,3,4,5-Tetrahydrodipicolinate (spontaneous) (L2A6ODs)
   L-2-Amino-6-oxopimelate → H+ + H2O + 2,3,4,5-Tetrahydrodipicolinate  (cytosol)

Genes: g.23116.CDS.1603, g.23116.CDS.1348, g.23116.CDS.1531